645464.3 (emmamglass/PATHGENN): D-Glutamine and D-glutamate metabolism
Organism: Campylobacter jejuni subsp. jejuni M1
3 reactions and 3 genes.
The model file names no subsystems; reactions are grouped by the subsystem or pathway that their identifiers have in BiGG, VMH, KEGG or MetaCyc, so a group may be only a fragment of its pathway.
Gene identifiers with a prefix, such as cju:C8J_0996, appear to be sequence matches in KEGG and can belong to other species.

reaction | equation | compartment | EC | gene rule | PMID
UDP-N-acetylmuramate:L-alanine ligase (ADP-forming) | L-Alanine + UDP-MurNAc + ATP -> UDP-N-acetylmuramoyl-L-alanine + ADP + Phosphate + H+ | cytosol | 6.3.2.8 | cju:C8J_0996 | -
UDP-N-acetylmuramoyl-L-alanine:D-glutamate ligase(ADP-forming) | D-Glutamate + UDP-N-acetylmuramoyl-L-alanine + ATP -> UDP-N-acetylmuramoyl-L-alanyl-D-glutamate + ADP + Phosphate + H+ | cytosol | 6.3.2.9 | cju:C8J_0407 | -
Glutamate Racemase | L-Glutamate <-> D-Glutamate | cytosol | 5.1.1.3 | cju:C8J_1554 | -

Genes: cju:C8J_0996, cju:C8J_0407, cju:C8J_1554